Ubiquinone and other terpenoid-quinone biosynthesis in Intestinimonas butyriciproducens (metagenomic species pangenome msp_0364)
Subsystem of Gut microbiome atlas model msp_0364, a genome-scale metabolic model of Intestinimonas butyriciproducens (metagenomic species pangenome msp_0364). It holds 8 reactions.
The model file names no subsystems; reactions are grouped by the subsystem or pathway that their identifiers have in BiGG, VMH, KEGG or MetaCyc, so a group may be only a fragment of its pathway.

reaction | equation | compartment | EC | gene rule | PMID
L-Tyrosine:2-oxoglutarate aminotransferase | 2-Oxoglutarate + L-Tyrosine <-> L-Glutamate + p-hydroxyphenylpyruvate | cytosol | 2.6.1.1, 2.6.1.1, 2.6.1.9, 2.6.1.5, 2.6.1.57, 2.6.1.9 | - | -
2-octaprenyl-6-hydroxyphenol methylase | S-Adenosyl-L-methionine + 2-Octaprenyl-6-hydroxyphenol -> S-Adenosyl-homocysteine + H+ + 2-Octaprenyl-6-methoxyphenol | cytosol | 2.1.1.64 | - | -
3-demethylubiquinone-9 3-o-methyltransferase | S-Adenosyl-L-methionine + 2-Octaprenyl-3-methyl-5-hydroxy-6-methoxy-1,4-benzoquinone <-> S-Adenosyl-homocysteine + Ubiquinone-8 | cytosol | 2.1.1.64 | - | -
S-adenosyl-L-methionine:3-polyprenylcatechol 1-O-methyltransferase | S-Adenosyl-L-methionine + 3-Polyprenylcatechol <-> S-Adenosyl-homocysteine + 2-Polyprenyl-6-methoxyphenol | cytosol | 2.1.1.- | - | -
rxn03397 | S-Adenosyl-L-methionine + 2-Octaprenyl-6-methoxy-1,4-benzoquinone -> S-Adenosyl-homocysteine + H+ + 2-Octaprenyl-3-methyl-6-methoxy-1,4-benzoquinone | cytosol | 2.1.1.- | - | -
rxn04674 | S-Adenosyl-L-methionine + Demethylphylloquinone -> S-Adenosyl-homocysteine + H+ + Vitamin K1 | cytosol | 2.1.1.- | - | -
s-adenosylmethione:2-demethylmenaquinol methyltransferase | S-Adenosyl-L-methionine + H+ + 2dmmq7 -> S-Adenosyl-homocysteine + mql7 | cytosol | 2.1.1.- | - | -
2-succinyl-6-hydroxy-2,4-cyclohexadiene-1-carboxylate synthase | 2-Succinyl-5-enolpyruvyl-6-hydroxy-3-cyclohexene-1-carboxylate -> Pyruvate + SHCHC | cytosol | 4.2.99.20 | - | -